Carbon metabolism - Alkalibacter rhizosphaerae
KEGG pathway alka01200
Organism: Alkalibacter rhizosphaerae (Prokaryotes > Bacteria > Clostridia > Alkalibacter)
Derived from the reference map by orthology, which does not show that the pathway is active here.
Class: Pathway map

Carbon metabolism is the most basic aspect of life. This map presents an overall view of central carbon metabolism, where the number of carbons is shown for each compound denoted by a circle, excluding a cofactor (CoA, CoM, THF, or THMPT) that is replaced by an asterisk. The map contains carbon utilization pathways of glycolysis (map00010), pentose phosphate pathway (map00030), and citrate cycle (map00020), and six known carbon fixation pathways (map00710 and map00720) as well as some pathways of methane metabolism (map00680). The six carbon fixation pathways are: (1) reductive pentose phosphate cycle (Calvin cycle) in plants and cyanobacteria that perform oxygenic photosynthesis, (2) reductive citrate cycle in photosynthetic green sulfur bacteria and some chemolithoautotrophs, (3) 3-hydroxypropionate bi-cycle in photosynthetic green nonsulfur bacteria, two variants of 4-hydroxybutyrate pathways in Crenarchaeota called (4) hydroxypropionate-hydroxybutyrate cycle and (5) dicarboxylate-hydroxybutyrate cycle, and (6) reductive acetyl-CoA pathway in methanogenic bacteria.

## Glycolysis (Embden-Meyerhof pathway), glucose => pyruvate (module M00001, complete in this genome)
1) alpha-D-Glucose => alpha-D-Glucose 6-phosphate. ATP + alpha-D-Glucose <=> ADP + alpha-D-Glucose 6-phosphate (R01786, EC 2.7.1.1). Catalysed by hexokinase: J0B03_04490.
2) alpha-D-Glucose 6-phosphate <=> D-Fructose 6-phosphate (R13199, EC 5.3.1.9). Catalysed by glucose-6-phosphate isomerase: J0B03_10850.
3) D-Fructose 6-phosphate => D-Fructose 1,6-bisphosphate. ATP + D-Fructose 6-phosphate <=> ADP + D-Fructose 1,6-bisphosphate (R00756, EC 2.7.1.11). Catalysed by 6-phosphofructokinase 1: pfkA (J0B03_08325); ATP-dependent phosphofructokinase / diphosphate-dependent phosphofructokinase: J0B03_04995.
4) D-Fructose 1,6-bisphosphate <=> Glycerone phosphate + D-Glyceraldehyde 3-phosphate (R01068, EC 4.1.2.13). Catalysed by fructose-bisphosphate aldolase, class II: fba (J0B03_09315).
5) Glycerone phosphate <=> D-Glyceraldehyde 3-phosphate. D-Glyceraldehyde 3-phosphate <=> Glycerone phosphate (R01015, EC 5.3.1.1). Catalysed by triosephosphate isomerase (TIM): J0B03_10500, J0B03_11685.
6) D-Glyceraldehyde 3-phosphate <=> 3-Phospho-D-glyceroyl phosphate. D-Glyceraldehyde 3-phosphate + Orthophosphate + NAD+ <=> 3-Phospho-D-glyceroyl phosphate + NADH + H+ (R01061, EC 1.2.1.12). Catalysed by glyceraldehyde 3-phosphate dehydrogenase (phosphorylating): gap (J0B03_10490).
7) 3-Phospho-D-glyceroyl phosphate <=> 3-Phospho-D-glycerate. ATP + 3-Phospho-D-glycerate <=> ADP + 3-Phospho-D-glyceroyl phosphate (R01512, EC 2.7.2.3). Catalysed by phosphoglycerate kinase: J0B03_10495.
8) 3-Phospho-D-glycerate <=> 2-Phospho-D-glycerate. 2-Phospho-D-glycerate <=> 3-Phospho-D-glycerate (R01518, EC 5.4.2.12). Catalysed by 2,3-bisphosphoglycerate-independent phosphoglycerate mutase: J0B03_10505; 2,3-bisphosphoglycerate-independent phosphoglycerate mutase: J0B03_02665.
9) 2-Phospho-D-glycerate <=> Phosphoenolpyruvate. 2-Phospho-D-glycerate <=> Phosphoenolpyruvate + H2O (R00658, EC 4.2.1.11). Catalysed by enolase 1/2/3: eno (J0B03_10510).
10) Phosphoenolpyruvate => Pyruvate. ATP + Pyruvate <=> ADP + Phosphoenolpyruvate (R00200, EC 2.7.1.40). Catalysed by pyruvate kinase: pyk (J0B03_08330).

## Pentose phosphate pathway, non-oxidative phase, fructose-6P => ribose-5P (module M00007, complete in this genome)
1) D-Fructose 6-phosphate + D-Glyceraldehyde 3-phosphate <=> D-Erythrose 4-phosphate + D-Xylulose 5-phosphate (R01067, EC 2.2.1.1). Catalysed by transketolase: J0B03_08625, J0B03_08630, tkt (J0B03_10020).
2) D-Erythrose 4-phosphate + D-Fructose 6-phosphate <=> Sedoheptulose 7-phosphate + D-Glyceraldehyde 3-phosphate. Sedoheptulose 7-phosphate + D-Glyceraldehyde 3-phosphate <=> D-Erythrose 4-phosphate + D-Fructose 6-phosphate (R08575, EC 2.2.1.2). Catalysed by transaldolase: fsa (J0B03_09830).
3) Sedoheptulose 7-phosphate + D-Glyceraldehyde 3-phosphate <=> D-Ribose 5-phosphate + D-Xylulose 5-phosphate (R01641, EC 2.2.1.1). Catalysed by transketolase: J0B03_08625, J0B03_08630, tkt.
4) D-Xylulose 5-phosphate <=> D-Ribulose 5-phosphate. D-Ribulose 5-phosphate <=> D-Xylulose 5-phosphate (R01529, EC 5.1.3.1). Catalysed by ribulose-phosphate 3-epimerase: J0B03_07025.
5) D-Ribulose 5-phosphate <=> D-Ribose 5-phosphate. D-Ribose 5-phosphate <=> D-Ribulose 5-phosphate (R01056, EC 5.3.1.6). Catalysed by ribose 5-phosphate isomerase B: rpiB (J0B03_04440), rpiB (J0B03_10065).

## Citrate cycle, first carbon oxidation, oxaloacetate => 2-oxoglutarate (module M00010, complete in this genome)
1) Oxaloacetate + Acetyl-CoA <=> Citrate. Citrate + CoA <=> Acetyl-CoA + H2O + Oxaloacetate (R00351, EC 2.3.3.1, 2.3.3.3). Catalysed by citrate synthase: J0B03_01835; citrate (Re)-synthase: J0B03_06290.
2) Citrate => Isocitrate. Citrate <=> cis-Aconitate + H2O (R01325, EC 4.2.1.3). Catalysed by aconitate hydratase: J0B03_06285. Then: Isocitrate <=> cis-Aconitate + H2O (R01900, EC 4.2.1.3). Catalysed by aconitate hydratase: J0B03_06285. Alternatively: Citrate <=> Isocitrate (R01324, EC 4.2.1.3). Catalysed by aconitate hydratase: J0B03_06285.
3) Isocitrate <=> 2-Oxoglutarate. Isocitrate + NAD+ <=> 2-Oxoglutarate + CO2 + NADH + H+ (R00709, EC 1.1.1.41). Catalysed by isocitrate dehydrogenase (NAD+): J0B03_10295.

## Pyruvate oxidation, pyruvate => acetyl-CoA (module M00307, complete in this genome)
1) Pyruvate + Thiamin diphosphate => 2-(alpha-Hydroxyethyl)thiamine diphosphate. Reaction R00014. No gene is listed for this step.
2) 2-(alpha-Hydroxyethyl)thiamine diphosphate + Enzyme N6-(lipoyl)lysine => [Dihydrolipoyllysine-residue acetyltransferase] S-acetyldihydrolipoyllysine + Thiamin diphosphate. Reaction R03270. No gene is listed for this step.
3) [Dihydrolipoyllysine-residue acetyltransferase] S-acetyldihydrolipoyllysine => Acetyl-CoA + Enzyme N6-(dihydrolipoyl)lysine. Acetyl-CoA + Enzyme N6-(dihydrolipoyl)lysine <=> CoA + [Dihydrolipoyllysine-residue acetyltransferase] S-acetyldihydrolipoyllysine (R02569, EC 2.3.1.12). Catalysed by pyruvate dehydrogenase E2 component (dihydrolipoyllysine-residue acetyltransferase): J0B03_09975.
* Alternative to steps 1-3: Pyruvate => Acetyl-CoA. Pyruvate + CoA + NAD+ <=> Acetyl-CoA + CO2 + NADH + H+ (R00209, EC 1.2.1.104). Catalysed by dihydrolipoyl dehydrogenase: lpdA (J0B03_09980); pyruvate dehydrogenase E2 component (dihydrolipoyllysine-residue acetyltransferase): J0B03_09975. Alternatively: 2 Reduced ferredoxin + Acetyl-CoA + CO2 + 2 H+ <=> 2 Oxidized ferredoxin + Pyruvate + CoA (R01196, EC 1.2.7.1, 1.2.7.11). Catalysed by 2-oxoglutarate/2-oxoacid ferredoxin oxidoreductase subunit alpha: J0B03_00225, J0B03_03090; 2-oxoglutarate/2-oxoacid ferredoxin oxidoreductase subunit beta: J0B03_00220, J0B03_03085; pyruvate-ferredoxin/flavodoxin oxidoreductase: nifJ (J0B03_00295). Alternatively: Pyruvate + CoA + Oxidized flavodoxin <=> Acetyl-CoA + CO2 + Reduced flavodoxin (R10866, EC 1.2.8.1). Catalysed by pyruvate-ferredoxin/flavodoxin oxidoreductase: nifJ.
4) Enzyme N6-(dihydrolipoyl)lysine => Enzyme N6-(lipoyl)lysine. Enzyme N6-(dihydrolipoyl)lysine + NAD+ <=> Enzyme N6-(lipoyl)lysine + NADH + H+ (R07618, EC 1.8.1.4). Catalysed by dihydrolipoyl dehydrogenase: lpdA.

## Phosphate acetyltransferase-acetate kinase pathway, acetyl-CoA => acetate (module M00579, complete in this genome)
1) Acetyl-CoA <=> Acetyl phosphate. Acetyl-CoA + Orthophosphate <=> CoA + Acetyl phosphate (R00230, EC 2.3.1.8). Catalysed by putative phosphotransacetylase: J0B03_02290.
2) Acetyl phosphate <=> Acetate. ATP + Acetate <=> ADP + Acetyl phosphate (R00315, EC 2.7.2.1). Catalysed by acetate kinase: J0B03_02405.

## Pentose phosphate pathway (Pentose phosphate cycle) (module M00004, partly present)
1) beta-D-Glucose 6-phosphate => D-Glucono-1,5-lactone 6-phosphate. beta-D-Glucose 6-phosphate + NADP+ <=> D-Glucono-1,5-lactone 6-phosphate + NADPH + H+ (R02736, EC 1.1.1.363, 1.1.1.49). Catalysed by glucose-6-phosphate 1-dehydrogenase: zwf (J0B03_00615). Alternatively: beta-D-Glucose 6-phosphate + NAD+ <=> D-Glucono-1,5-lactone 6-phosphate + NADH + H+ (R10907, EC 1.1.1.363). Catalysed by glucose-6-phosphate 1-dehydrogenase: zwf.
2) D-Glucono-1,5-lactone 6-phosphate => 6-Phospho-D-gluconate. Reaction R02035. No gene is listed for this step.
3) 6-Phospho-D-gluconate => D-Ribulose 5-phosphate. 6-Phospho-D-gluconate + NADP+ <=> D-Ribulose 5-phosphate + CO2 + NADPH + H+ (R01528, EC 1.1.1.44). Catalysed by 6-phosphogluconate dehydrogenase: gnd (J0B03_00610). Alternatively: 6-Phospho-D-gluconate + NAD+ <=> D-Ribulose 5-phosphate + CO2 + NADH + H+ (R10221, EC 1.1.1.343). Catalysed by 6-phosphogluconate dehydrogenase: gnd.
4) D-Ribulose 5-phosphate <=> D-Xylulose 5-phosphate. Reaction R01529 (J0B03_07025), as in step 4 of module M00007.
5) From the product of step 3: D-Ribulose 5-phosphate <=> D-Ribose 5-phosphate. Reaction R01056 (rpiB), as in step 5 of module M00007.
6) D-Ribose 5-phosphate + D-Xylulose 5-phosphate <=> Sedoheptulose 7-phosphate + D-Glyceraldehyde 3-phosphate. Reaction R01641 (J0B03_08625, J0B03_08630, tkt), as in step 3 of module M00007.
7) Sedoheptulose 7-phosphate + D-Glyceraldehyde 3-phosphate <=> D-Erythrose 4-phosphate + D-Fructose 6-phosphate. Reaction R08575 (fsa), as in step 2 of module M00007.
8) D-Erythrose 4-phosphate + D-Xylulose 5-phosphate <=> D-Fructose 6-phosphate + D-Glyceraldehyde 3-phosphate. Reaction R01067 (J0B03_08625, J0B03_08630, tkt), as in step 1 of module M00007.
9) D-Fructose 6-phosphate <=> alpha-D-Glucose 6-phosphate. Reaction R13199 (J0B03_10850), as in step 2 of module M00001.
10) alpha-D-Glucose 6-phosphate <=> beta-D-Glucose 6-phosphate (R02739, EC 5.3.1.9). Catalysed by glucose-6-phosphate isomerase: J0B03_10850.

## Reductive acetyl-CoA pathway (Wood-Ljungdahl pathway) (module M00377, partly present)
1) CO2 <=> CO. CO + H2O + 2 Oxidized ferredoxin <=> CO2 + 2 Reduced ferredoxin + 2 H+ (R07157, EC 1.2.7.4). Catalysed by anaerobic carbon-monoxide dehydrogenase catalytic subunit: cooS (J0B03_11230).
2) From the substrate of step 1: CO2 => Formate. Reaction R00134 or R12754. No gene is listed for this step.
3) Formate + Tetrahydrofolate => 10-Formyltetrahydrofolate. Tetrahydrofolate + Formate + ATP <=> ADP + Orthophosphate + 10-Formyltetrahydrofolate (R00943, EC 6.3.4.3). Catalysed by formate--tetrahydrofolate ligase: J0B03_11315.
4) 10-Formyltetrahydrofolate => 5,10-Methenyltetrahydrofolate. 5,10-Methenyltetrahydrofolate + H2O <=> 10-Formyltetrahydrofolate + H+ (R01655, EC 3.5.4.9). Catalysed by methylenetetrahydrofolate dehydrogenase (NADP+) / methenyltetrahydrofolate cyclohydrolase: J0B03_11325; methenyltetrahydrofolate cyclohydrolase: J0B03_11320.
5) 5,10-Methenyltetrahydrofolate => 5,10-Methylenetetrahydrofolate. 5,10-Methylenetetrahydrofolate + NADP+ <=> 5,10-Methenyltetrahydrofolate + NADPH (R01220, EC 1.5.1.5). Catalysed by methylenetetrahydrofolate dehydrogenase (NADP+) / methenyltetrahydrofolate cyclohydrolase: J0B03_11325.
6) 5,10-Methylenetetrahydrofolate => 5-Methyltetrahydrofolate. 5-Methyltetrahydrofolate + NAD+ <=> 5,10-Methylenetetrahydrofolate + NADH + H+ (R07168, EC 1.5.1.54). Catalysed by methylenetetrahydrofolate reductase (NADH): J0B03_01950, J0B03_10755.
7) CO + 5-Methyltetrahydrofolate => Tetrahydrofolate + Acetyl-CoA. 5-Methyltetrahydrofolate + Co(I) corrinoid protein + H+ <=> Methyl-Co(III) corrinoid protein + Tetrahydrofolate (R02289). No gene is listed for this reaction. Then: Acetyl-CoA + Co(I) corrinoid protein + H+ <=> CO + Methyl-Co(III) corrinoid protein + CoA (R08433, EC 2.3.1.169). Catalysed by acetyl-CoA synthase: cdhC (J0B03_11240), cdhC (J0B03_11265). Alternatively: Tetrahydrofolate + Acetyl-CoA <=> 5-Methyltetrahydrofolate + CoA + CO (R10243, EC 2.3.1.169). Catalysed by acetyl-CoA decarbonylase/synthase, CODH/ACS complex subunit delta: J0B03_11250; acetyl-CoA decarbonylase/synthase, CODH/ACS complex subunit gamma: J0B03_11255; acetyl-CoA synthase: cdhC.

## Citrate cycle (TCA cycle, Krebs cycle) (module M00009, partly present)
1) Acetyl-CoA + Oxaloacetate <=> Citrate. Reaction R00351 (J0B03_01835, J0B03_06290), as in step 1 of module M00010.
2) Citrate => Isocitrate. Reaction R01325 (J0B03_06285), as in step 2 of module M00010. Then: Reaction R01900 (J0B03_06285), as in step 2 of module M00010. Alternatively: Reaction R01324 (J0B03_06285), as in step 2 of module M00010.
3) Isocitrate <=> 2-Oxoglutarate. Reaction R00709 (J0B03_10295), as in step 3 of module M00010.
4) 2-Oxoglutarate + Enzyme N6-(lipoyl)lysine => [Dihydrolipoyllysine-residue succinyltransferase] S-succinyldihydrolipoyllysine. Reaction R00621 then R03316 or R01700. No gene is listed for this step.
5) [Dihydrolipoyllysine-residue succinyltransferase] S-succinyldihydrolipoyllysine => Succinyl-CoA + Enzyme N6-(dihydrolipoyl)lysine. Reaction R02570. No gene is listed for this step.
6) Enzyme N6-(dihydrolipoyl)lysine => Enzyme N6-(lipoyl)lysine. Reaction R07618 (lpdA), as in step 4 of module M00307.
* Alternative to steps 4-5: 2-Oxoglutarate <=> Succinyl-CoA. 2 Reduced ferredoxin + Succinyl-CoA + CO2 + 2 H+ <=> 2 Oxidized ferredoxin + 2-Oxoglutarate + CoA (R01197, EC 1.2.7.11, 1.2.7.3). Catalysed by 2-oxoglutarate/2-oxoacid ferredoxin oxidoreductase subunit alpha: J0B03_00225, J0B03_03090; 2-oxoglutarate/2-oxoacid ferredoxin oxidoreductase subunit beta: J0B03_00220, J0B03_03085; 2-oxoglutarate ferredoxin oxidoreductase subunit delta: J0B03_00230; 2-oxoglutarate ferredoxin oxidoreductase subunit gamma: J0B03_00215.
7) Succinyl-CoA <=> Succinate. Reaction R00405 or R00432 or R00727 or R10343. No gene is listed for this step.
8) Succinate <=> Fumarate. Quinone + Succinate <=> Hydroquinone + Fumarate (R02164, EC 1.3.5.1). Catalysed by succinate dehydrogenase flavoprotein subunit: J0B03_03890.
9) Fumarate <=> (S)-Malate. (S)-Malate <=> Fumarate + H2O (R01082, EC 4.2.1.2). Catalysed by fumarate hydratase subunit alpha: J0B03_07050; fumarate hydratase subunit beta: J0B03_07055.
10) (S)-Malate => Oxaloacetate. Reaction R00342 or R00361. No gene is listed for this step.

## Semi-phosphorylative Entner-Doudoroff pathway, gluconate => glycerate-3P (module M00308, partly present)
1) D-Gluconic acid => 2-Dehydro-3-deoxy-D-gluconate. Reaction R01538. No gene is listed for this step.
2) 2-Dehydro-3-deoxy-D-gluconate => 2-Dehydro-3-deoxy-6-phospho-D-gluconate. ATP + 2-Dehydro-3-deoxy-D-gluconate <=> ADP + 2-Dehydro-3-deoxy-6-phospho-D-gluconate (R01541, EC 2.7.1.45). Catalysed by 2-dehydro-3-deoxygluconokinase: J0B03_03755.
3) 2-Dehydro-3-deoxy-6-phospho-D-gluconate <=> D-Glyceraldehyde 3-phosphate + Pyruvate (R05605, EC 4.1.2.14). Catalysed by 2-dehydro-3-deoxyphosphogluconate aldolase / (4S)-4-hydroxy-2-oxoglutarate aldolase: J0B03_03760.
4) D-Glyceraldehyde 3-phosphate <=> 3-Phospho-D-glyceroyl phosphate. Reaction R01061 (gap), as in step 6 of module M00001.
5) 3-Phospho-D-glyceroyl phosphate <=> 3-Phospho-D-glycerate. Reaction R01512 (J0B03_10495), as in step 7 of module M00001.

## Glycine cleavage system (module M00621, partly present)
1) Glycine + Lipoylprotein => [Protein]-S8-aminomethyldihydrolipoyllysine + CO2. Reaction R03425. No gene is listed for this step.
2) [Protein]-S8-aminomethyldihydrolipoyllysine + Tetrahydrofolate <=> Dihydrolipoylprotein + 5,10-Methylenetetrahydrofolate + Ammonia (R04125, EC 2.1.2.10). Catalysed by glycine cleavage system T protein (aminomethyltransferase): J0B03_07460.
3) Dihydrolipoylprotein => Lipoylprotein. Dihydrolipoylprotein + NAD+ <=> Lipoylprotein + NADH + H+ (R03815, EC 1.8.1.4). Catalysed by dihydrolipoyl dehydrogenase: lpdA.
4) From the substrate of step 2: Glycine + Tetrahydrofolate => Ammonia + 5,10-Methylenetetrahydrofolate. Glycine + Tetrahydrofolate + NAD+ <=> 5,10-Methylenetetrahydrofolate + Ammonia + CO2 + NADH + H+ (R01221, EC 1.4.1.27). Catalysed by dihydrolipoyl dehydrogenase: lpdA; glycine cleavage system T protein (aminomethyltransferase): J0B03_07460.

## Serine biosynthesis, glycerate-3P => serine (module M00020, partly present)
1) 3-Phospho-D-glycerate => 3-Phosphonooxypyruvate. 3-Phospho-D-glycerate + NAD+ <=> 3-Phosphonooxypyruvate + NADH + H+ (R01513, EC 1.1.1.95). Catalysed by D-3-phosphoglycerate dehydrogenase / 2-oxoglutarate reductase: J0B03_03990, J0B03_10310.
2) 3-Phosphonooxypyruvate => O-Phospho-L-serine. O-Phospho-L-serine + 2-Oxoglutarate <=> 3-Phosphonooxypyruvate + L-Glutamate (R04173, EC 2.6.1.52). Catalysed by phosphoserine aminotransferase: serC (J0B03_10315).
3) O-Phospho-L-serine => L-Serine. Reaction R00582. No gene is listed for this step.

## Further reactions
* Acetyl-CoA => Malonyl-CoA. ATP + Acetyl-CoA + HCO3- <=> ADP + Orthophosphate + Malonyl-CoA (R00742, EC 6.4.1.2). Catalysed by acetyl-CoA carboxylase, biotin carboxylase subunit: accC (J0B03_08265); acetyl-CoA carboxylase carboxyl transferase subunit alpha: J0B03_08255; acetyl-CoA carboxylase carboxyl transferase subunit beta: J0B03_08260; acetyl-CoA carboxylase biotin carboxyl carrier protein: J0B03_08275.
* Acetoacetyl-CoA <=> Acetyl-CoA. 2 Acetyl-CoA <=> CoA + Acetoacetyl-CoA (R00238, EC 2.3.1.9). Catalysed by acetyl-CoA C-acetyltransferase: J0B03_09540.
* D-Erythrose 4-phosphate + Glycerone phosphate => Sedoheptulose 1,7-bisphosphate. Sedoheptulose 1,7-bisphosphate <=> Glycerone phosphate + D-Erythrose 4-phosphate (R01829, EC 4.1.2.13). Catalysed by fructose-bisphosphate aldolase, class II: fba.
* Pyruvate => Phosphoenolpyruvate. ATP + Pyruvate + Orthophosphate <=> AMP + Phosphoenolpyruvate + Diphosphate (R00206, EC 2.7.9.1). Catalysed by pyruvate, orthophosphate dikinase: J0B03_11525.
* Pyruvate => Oxaloacetate. ATP + Pyruvate + HCO3- <=> ADP + Orthophosphate + Oxaloacetate (R00344, EC 6.4.1.1). Catalysed by pyruvate carboxylase: J0B03_08800.
* Glycine => L-Serine. 5,10-Methylenetetrahydrofolate + Glycine + H2O <=> Tetrahydrofolate + L-Serine (R00945, EC 2.1.2.1). Catalysed by glycine hydroxymethyltransferase: J0B03_00910.
* (S)-Malate <=> Pyruvate. (S)-Malate + NAD+ <=> Pyruvate + CO2 + NADH + H+ (R00214, EC 1.1.1.38). Catalysed by malate dehydrogenase (oxaloacetate-decarboxylating): J0B03_02025.
* CO2 <=> Formylmethanofuran. Formylmethanofuran + 2 Oxidized ferredoxin + H2O <=> Methanofuran + 2 Reduced ferredoxin + CO2 + 2 H+ (R03015, EC 1.2.7.12). Catalysed by formylmethanofuran dehydrogenase subunit E: J0B03_01515.
* Acetate => Acetyl-CoA. ATP + Acetate + CoA <=> AMP + Diphosphate + Acetyl-CoA (R00235, EC 6.2.1.1). Catalysed by acetyl-CoA synthetase: J0B03_00205, acsA (J0B03_03095), acs (J0B03_05035).
* Acetyl-CoA => 5-Methyl-5,6,7,8-tetrahydromethanopterin. Acetyl-CoA + 5,6,7,8-Tetrahydromethanopterin <=> CoA + 5-Methyl-5,6,7,8-tetrahydromethanopterin + CO (R09096). Catalysed by acetyl-CoA decarbonylase/synthase, CODH/ACS complex subunit delta: J0B03_11250; acetyl-CoA decarbonylase/synthase, CODH/ACS complex subunit gamma: J0B03_11255.
* Dimethylamine => 2-(Methylthio)ethanesulfonate. Dimethylamine + Coenzyme M <=> 2-(Methylthio)ethanesulfonate + Methylamine (R09999, EC 2.1.1.247, 2.1.1.249). Catalysed by dimethylamine corrinoid protein: J0B03_05465, J0B03_11280, J0B03_11925.
* Trimethylamine => 2-(Methylthio)ethanesulfonate. Trimethylamine + Coenzyme M <=> 2-(Methylthio)ethanesulfonate + Dimethylamine (R09124, EC 2.1.1.250). Catalysed by trimethylamine---corrinoid protein Co-methyltransferase: J0B03_09840, J0B03_09850.
* O-Acetyl-L-serine + Hydrogen sulfide => L-Cysteine. O-Acetyl-L-serine + Hydrogen sulfide <=> L-Cysteine + Acetate (R00897, EC 2.5.1.47). Catalysed by cysteine synthase: cysK (J0B03_08010).
* CO => Acetyl-CoA. Acetyl-CoA + Tetrahydrosarcinapterin <=> CoA + 5-Methyl-H4SPT + CO (R10219). Catalysed by acetyl-CoA decarbonylase/synthase, CODH/ACS complex subunit delta: J0B03_11250; acetyl-CoA decarbonylase/synthase, CODH/ACS complex subunit gamma: J0B03_11255.
* D-Ribose 5-phosphate <=> 5-Phospho-alpha-D-ribose 1-diphosphate. ATP + D-Ribose 5-phosphate <=> AMP + 5-Phospho-alpha-D-ribose 1-diphosphate (R01049, EC 2.7.6.1). Catalysed by ribose-phosphate pyrophosphokinase: J0B03_06225.
* D-Glyceraldehyde => D-Glycerate. D-Glyceraldehyde + H2O + Oxidized ferredoxin <=> D-Glycerate + H+ + Reduced ferredoxin (R08571, EC 1.2.7.5). Catalysed by aldehyde:ferredoxin oxidoreductase: J0B03_03350, J0B03_08040, J0B03_08045, J0B03_08125.
* Crotonoyl-CoA => Butanoyl-CoA. Butanoyl-CoA + NAD+ <=> Crotonoyl-CoA + NADH + H+ (R01171, EC 1.3.1.44). Catalysed by enoyl-[acyl-carrier protein] reductase / trans-2-enoyl-CoA reductase (NAD+): J0B03_08280.
* (S)-3-Hydroxybutanoyl-CoA <=> Acetoacetyl-CoA. (S)-3-Hydroxybutanoyl-CoA + NADP+ <=> Acetoacetyl-CoA + NADPH + H+ (R01976, EC 1.1.1.157). Catalysed by 3-hydroxybutyryl-CoA dehydrogenase: J0B03_09545.
* 2-Oxoglutarate => Succinyl-CoA. 2-Oxoglutarate + CoA + NAD+ <=> Succinyl-CoA + CO2 + NADH + H+ (R08549, EC 1.2.1.105). Catalysed by dihydrolipoyl dehydrogenase: lpdA.
* alpha-D-Glucose 6-phosphate <=> beta-D-Fructose 6-phosphate (R02740, EC 5.3.1.9). Catalysed by glucose-6-phosphate isomerase: J0B03_10850.
* Formylmethanofuran => Formate. Formylmethanofuran + H2O <=> Formate + Methanofuran (R08060, EC 1.2.7.12). Catalysed by formylmethanofuran dehydrogenase subunit E: J0B03_01515.
* Links beta-D-Glucose and D-Glucono-1,5-lactone. beta-D-Glucose + NAD+ <=> D-Glucono-1,5-lactone + NADH + H+ (R01520, EC 1.1.1.47). Catalysed by glucose 1-dehydrogenase: J0B03_07600.
* D-Glucono-1,5-lactone => D-Gluconic acid. D-Glucono-1,5-lactone + H2O <=> D-Gluconic acid (R01519, EC 3.1.1.17). Catalysed by gluconolactonase: J0B03_07625.
* Links beta-D-Glucose and D-Glucono-1,5-lactone. beta-D-Glucose + NADP+ <=> D-Glucono-1,5-lactone + NADPH + H+ (R01521, EC 1.1.1.47). Catalysed by glucose 1-dehydrogenase: J0B03_07600.

## Other genes on the map
* J0B03_10760: methylenetetrahydrofolate reductase C-terminal domain-containing protein [K25007]
* rsxC (J0B03_10765): electron transport complex subunit RsxC [K25008; EC 7.-.-.-]

## Modules complete in this genome
* Citrate cycle, first carbon oxidation, oxaloacetate => 2-oxoglutarate (M00010)
* Glycolysis, core module involving three-carbon compounds (M00002)
* PRPP biosynthesis, ribose-5P => PRPP (M00005)
* Glycolysis (Embden-Meyerhof pathway), glucose => pyruvate (M00001)
* Pentose phosphate pathway, non-oxidative phase, fructose-6P => ribose-5P (M00007)
* Phosphate acetyltransferase-acetate kinase pathway, acetyl-CoA => acetate (M00579)
* Pyruvate oxidation, pyruvate => acetyl-CoA (M00307)
